Steroid hormone biosynthesis in Erwinia amylovora (strain CFBP1430)
Subsystem of Path2Models BMID000000140828, a genome-scale metabolic model of Erwinia amylovora (strain CFBP1430). It holds 6 reactions and 1 gene.
The model assigns no subsystems; reactions are grouped by the KEGG pathway of their KEGG reaction, so a group may be only a fragment of its pathway. Arrows are two-way because the pipeline did not curate directions.

reaction | equation | compartment | EC | gene rule | PMID
MNXR24682_i: 19-oxotestosterone,reduced-flavoprotein:oxygen oxidoreductase (aromatizing, formate-forming) | H2O + an oxidized flavoprotein + 17beta-estradiol + formate ⇌ a reduced flavoprotein + 19-oxo-testosterone + dioxygen | intracellular | 1.14.14.1 | MetaCyc_GCM3_1801_MONOMER | -
MNXR24680_i: testosterone,reduced-flavoprotein:oxygen 19-oxidoreductase | H2O + an oxidized flavoprotein + 19-hydroxytestosterone ⇌ a reduced flavoprotein + testosterone + dioxygen | intracellular | 1.14.14.1 | MetaCyc_GCM3_1801_MONOMER | -
MNXR38046_i: androstenedione,reduced-flavoprotein:oxygen 19-oxidoreductase | H2O + an oxidized flavoprotein + 19-hydroxyandrost-4-ene-3,17-dione ⇌ a reduced flavoprotein + androstenedione + dioxygen | intracellular | 1.14.14.1 | MetaCyc_GCM3_1801_MONOMER | -
MNXR24681_i: 19-hydroxytestosterone,reduced-flavoprotein:oxygen 19-oxidoreductase | 2 H2O + an oxidized flavoprotein + 19-oxo-testosterone ⇌ a reduced flavoprotein + 19-hydroxytestosterone + dioxygen | intracellular | 1.14.14.1 | MetaCyc_GCM3_1801_MONOMER | -
MNXR38047_i: 19-hydroxyandrostenedione,reduced-flavoprotein:oxygen 19-oxidoreductase | 2 H2O + an oxidized flavoprotein + 3,17-dioxoandrost-4-en-19-al ⇌ a reduced flavoprotein + dioxygen + 19-hydroxyandrost-4-ene-3,17-dione | intracellular | 1.14.14.1 | MetaCyc_GCM3_1801_MONOMER | -
MNXR24679_i: 19-oxoandrostenedione,reduced-flavoprotein:oxygen oxidoreductase (aromatizing, formate-forming) | H2O + an oxidized flavoprotein + estrone + formate ⇌ a reduced flavoprotein + 3,17-dioxoandrost-4-en-19-al + dioxygen | intracellular | 1.14.14.1 | MetaCyc_GCM3_1801_MONOMER | -